Starch and sucrose metabolism in Ruminococcus albus (strain ATCC 27210 / DSM 20455 / JCM 14654 / NCDO 2250 / 7)
Subsystem of Path2Models BMID000000141664, a genome-scale metabolic model of Ruminococcus albus (strain ATCC 27210 / DSM 20455 / JCM 14654 / NCDO 2250 / 7). It holds 19 reactions and 23 genes.
The model assigns no subsystems; reactions are grouped by the KEGG pathway of their KEGG reaction, so a group may be only a fragment of its pathway. Arrows are two-way because the pipeline did not curate directions.

reaction | equation | compartment | EC | gene rule | PMID
MNXR35757_i: alpha-D-Glucose 6-phosphate ketol-isomerase | beta-D-fructofuranose 6-phosphate(2-) <-> alpha-D-glucose 6-phosphate(2-) | intracellular | 5.3.1.9 | Rumal_2138 | -
MNXR34277_i: alpha-D-Glucose 1-phosphate 1,6-phosphomutase | alpha-D-glucose 6-phosphate(2-) <-> alpha-D-glucose 1-phosphate(2-) | intracellular | 5.4.2.10, 5.4.2.2, 5.4.2.5, 5.4.2.6, 5.4.2.8 | Rumal_2924 | -
MNXR33815_i: ATP:alpha-D-glucose-1-phosphate adenylyltransferase | H(+) + ATP + alpha-D-glucose 1-phosphate(2-) <-> diphosphate(3-) + ADP-D-glucose | intracellular | 2.7.7.27 | Rumal_0250 or Rumal_0251 | -
MNXR59368_i: ADP-glucose:1,4-alpha-D-glucan 4-alpha-D-glucosyltransferase | linear maltodextrin + ADP <-> ADP-D-glucose + linear maltodextrin | intracellular | 2.4.1.21 | Rumal_0248 or Rumal_1847 | -
MNXR59322_i: 1,4-alpha-D-Glucan:1,4-alpha-D-glucan 6-alpha-D-(1,4-alpha-D-glucano)-transferase | linear maltodextrin <-> starch | intracellular | 2.4.1.18 | Rumal_0252 | -
MNXR59323_i: 1,4-alpha-D-Glucan:orthophosphate alpha-D-glucosyltransferase | linear maltodextrin + alpha-D-glucose 1-phosphate(2-) <-> starch + phosphate | intracellular | 2.4.1.1 | Rumal_0466 or Rumal_2782 | -
MNXR61295_i: R09995 | alpha,alpha-trehalose <-> starch | intracellular | - | Rumal_2061 | -
MNXR59801_i: 1,4-alpha-D-Glucan:1,4-alpha-D-glucan 4-alpha-D-glycosyltransferase | maltose <-> D-glucopyranose + linear maltodextrin | intracellular | 2.4.1.25 | Rumal_0289 | -
MNXR14890_i: ATP:alpha-D-glucose 6-phosphotransferase | H(+) + alpha-D-glucose 6-phosphate(2-) + ADP <-> ATP + alpha-D-glucose | intracellular | 2.7.1.1, 2.7.1.2 | Rumal_2867 | -
MNXR59493_i: D-Glucoside glucohydrolase | H2O + D-glucoside <-> a primary alcohol + alpha-D-glucose | intracellular | 3.2.1.21 | Rumal_1801 or Rumal_2816 or Rumal_2906 | -
MNXR14508_i: maltose glucohydrolase | maltose + H2O <-> 2 alpha-D-glucose | intracellular | 3.2.1.20 | Rumal_0289 | -
MNXR14892_i: alpha-D-Glucose 6-phosphate phosphohydrolase | H2O + alpha-D-glucose 6-phosphate(2-) <-> phosphate + alpha-D-glucose | intracellular | 3.1.3.9 | Rumal_2867 | -
MNXR24865_i: UDP-glucose:NAD+ 6-oxidoreductase | H2O + UDP-D-glucose(2-) + 2 NAD(+) <-> 3 H(+) + 2 NADH(2-) + UDP-alpha-D-glucuronate(3-) | intracellular | 1.1.1.22 | Rumal_0413 | -
MNXR35715_i: Pectin pectylhydrolase | H2O + a pectin <-> methanol + Pectate | intracellular | 3.1.1.11 | Rumal_2200 | -
MNXR35952_i: ATP:D-fructose 6-phosphotransferase | H(+) + ADP + beta-D-fructofuranose 6-phosphate(2-) <-> beta-D-fructofuranose + ATP | intracellular | 2.7.1.1, 2.7.1.4 | Rumal_0657 | -
MNXR35780_i: 1,4-beta-D-Glucan glucohydrolase | H2O + Cellulose <-> beta-D-glucose + Cellulose | intracellular | 3.2.1.21 | Rumal_1801 or Rumal_2816 or Rumal_2906 | -
MNXR14507_i: cellobiose glucohydrolase | H2O + cellobiose <-> 2 beta-D-glucose | intracellular | 3.2.1.21 | Rumal_1801 or Rumal_2816 or Rumal_2906 | -
MNXR35779_i: 1,4-(1,3;1,4)-beta-D-Glucan 4-glucanohydrolase | H2O + Cellulose <-> cellobiose + Cellulose | intracellular | 3.2.1.4, 3.2.1.91 | Rumal_0022 or Rumal_0564 or Rumal_1845 or Rumal_2636 | -
MNXR14817_i: D-xylose xylohydrolase | H2O + 1,4-beta-D-Xylan <-> D-xylose + 1,4-beta-D-Xylan | intracellular | 3.2.1.37 | Rumal_2649 | -